# Biosynthesis of unsaturated fatty acids - Pseudoalteromonas sp. SM9913
KEGG pathway psm01040
Organism: Pseudoalteromonas sp. SM9913 (Prokaryotes > Bacteria > other Gammaproteobacteria > Pseudoalteromonas)
Genes are placed on KEGG's reference pathway by orthology. The organism may not use every step.
Class: Metabolism > Lipid metabolism

Reactions
* Palmitoyl-CoA => Hexadecanoic acid. Palmitoyl-CoA + H2O <=> CoA + Hexadecanoic acid (R01274, EC 3.1.2.2, 3.1.2.20, 3.1.2.-). Catalysed by acyl-CoA thioesterase I: apeA (PSM_A1177); acyl-CoA thioesterase II: tesB (PSM_A0153).
* Stearoyl-CoA => Oleoyl-CoA. Stearoyl-CoA + 2 Ferrocytochrome b5 + Oxygen + 2 H+ <=> Oleoyl-CoA + 2 Ferricytochrome b5 + 2 H2O (R02222, EC 1.14.19.1). Catalysed by stearoyl-CoA desaturase (Delta-9 desaturase): PSM_A2989.
* Links Stearoyl-CoA and Oleoyl-CoA. Stearoyl-CoA + NADPH + H+ + Oxygen <=> Oleoyl-CoA + NADP+ + 2 H2O (R12048, EC 1.14.19.-). Catalysed by NADPH-dependent stearoyl-CoA 9-desaturase: PSM_A1731; stearoyl-CoA 9-desaturase NADPH oxidoreductase: PSM_A1732.
* Palmitoyl-CoA => Palmitoleoyl-CoA. Palmitoyl-CoA + 2 Ferrocytochrome b5 + Oxygen + 2 H+ <=> Palmitoleoyl-CoA + 2 Ferricytochrome b5 + 2 H2O (R12173, EC 1.14.19.1). Catalysed by stearoyl-CoA desaturase (Delta-9 desaturase): PSM_A2989.
